A KEGG organism pathway
Organism: Vibrio tapetis subsp. tapetis (Prokaryotes > Bacteria > other Gammaproteobacteria > Vibrio)
Projected from a reference pathway through KEGG orthologs, so not all of it need apply to this organism.

Reaction sequence 1:
1) Pyruvate => (S)-2-Acetolactate. (S)-2-Acetolactate + CO2 <=> 2 Pyruvate (R00226, EC 2.2.1.6). Catalysed by acetolactate synthase I/II/III large subunit: ilvI (A0148), ilvG (A3291); acetolactate synthase I/III small subunit: ilvH (A0149); acetolactate synthase II small subunit: ilvM (A3290).
2) (S)-2-Acetolactate <=> 3-Hydroxy-3-methyl-2-oxobutanoic acid (R05071, EC 1.1.1.86). Catalysed by ketol-acid reductoisomerase: ilvC (A3339).
3) 3-Hydroxy-3-methyl-2-oxobutanoic acid => (R)-2,3-Dihydroxy-3-methylbutanoate. (R)-2,3-Dihydroxy-3-methylbutanoate + NADP+ <=> 3-Hydroxy-3-methyl-2-oxobutanoic acid + NADPH + H+ (R04440, EC 1.1.1.86). Catalysed by ketol-acid reductoisomerase: ilvC.
- Alternative to steps 2-3: (S)-2-Acetolactate => (R)-2,3-Dihydroxy-3-methylbutanoate. (R)-2,3-Dihydroxy-3-methylbutanoate + NADP+ <=> (S)-2-Acetolactate + NADPH + H+ (R04439, EC 1.1.1.86). Catalysed by ketol-acid reductoisomerase: ilvC.
4) (R)-2,3-Dihydroxy-3-methylbutanoate => 3-Methyl-2-oxobutanoic acid. (R)-2,3-Dihydroxy-3-methylbutanoate <=> 3-Methyl-2-oxobutanoic acid + H2O (R04441, EC 4.2.1.9). Catalysed by dihydroxy-acid dehydratase: ilvD (A3288).
5) 3-Methyl-2-oxobutanoic acid <=> L-Valine. L-Valine + 2-Oxoglutarate <=> 3-Methyl-2-oxobutanoic acid + L-Glutamate (R01214, EC 2.6.1.42). Catalysed by branched-chain amino acid aminotransferase: ilvE (A3289).
6) New starting compound: 2-Oxobutanoate => (S)-2-Aceto-2-hydroxybutanoate. Pyruvate + 2-Oxobutanoate <=> (S)-2-Aceto-2-hydroxybutanoate + CO2 (R08648, EC 2.2.1.6). Catalysed by acetolactate synthase I/II/III large subunit: ilvI, ilvG; acetolactate synthase I/III small subunit: ilvH; acetolactate synthase II small subunit: ilvM.
7) (S)-2-Aceto-2-hydroxybutanoate <=> (R)-3-Hydroxy-3-methyl-2-oxopentanoate (R05069, EC 1.1.1.86). Catalysed by ketol-acid reductoisomerase: ilvC.
8) (R)-3-Hydroxy-3-methyl-2-oxopentanoate => (R)-2,3-Dihydroxy-3-methylpentanoate. (R)-2,3-Dihydroxy-3-methylpentanoate + NADP+ <=> (R)-3-Hydroxy-3-methyl-2-oxopentanoate + NADPH + H+ (R05068, EC 1.1.1.86). Catalysed by ketol-acid reductoisomerase: ilvC.
9) (R)-2,3-Dihydroxy-3-methylpentanoate => (S)-3-Methyl-2-oxopentanoic acid. (R)-2,3-Dihydroxy-3-methylpentanoate <=> (S)-3-Methyl-2-oxopentanoic acid + H2O (R05070, EC 4.2.1.9). Catalysed by dihydroxy-acid dehydratase: ilvD.
10) (S)-3-Methyl-2-oxopentanoic acid <=> L-Isoleucine. L-Isoleucine + 2-Oxoglutarate <=> (S)-3-Methyl-2-oxopentanoic acid + L-Glutamate (R02199, EC 2.6.1.42). Catalysed by branched-chain amino acid aminotransferase: ilvE.

Reaction sequence 2:
1) Oxaloacetate + Acetyl-CoA => Citrate. Citrate + CoA <=> Acetyl-CoA + H2O + Oxaloacetate (R00351, EC 2.3.3.1, 2.3.3.5). Catalysed by citrate synthase: gltA (A1272); 2-methylcitrate synthase: prpC (A0779).
2) Citrate => Isocitrate. Citrate <=> cis-Aconitate + H2O (R01325, EC 4.2.1.3). Catalysed by aconitate hydratase 2 / 2-methylisocitrate dehydratase: acnB (A0277). Then: Isocitrate <=> cis-Aconitate + H2O (R01900, EC 4.2.1.3). Catalysed by aconitate hydratase 2 / 2-methylisocitrate dehydratase: acnB. Alternatively: Citrate <=> Isocitrate (R01324, EC 4.2.1.3). Catalysed by aconitate hydratase 2 / 2-methylisocitrate dehydratase: acnB.
3) Isocitrate => 2-Oxoglutarate. Isocitrate + NADP+ <=> Oxalosuccinate + NADPH + H+ (R01899, EC 1.1.1.42). Catalysed by isocitrate dehydrogenase: idh (A1657). Then: Oxalosuccinate <=> 2-Oxoglutarate + CO2 (R00268, EC 1.1.1.42). Catalysed by isocitrate dehydrogenase: idh. Alternatively: Isocitrate + NADP+ <=> 2-Oxoglutarate + CO2 + NADPH + H+ (R00267, EC 1.1.1.42). Catalysed by isocitrate dehydrogenase: idh.

Reaction sequence 3:
1) L-Glutamate => N-Acetyl-L-glutamate. Acetyl-CoA + L-Glutamate <=> CoA + N-Acetyl-L-glutamate (R00259, EC 2.3.1.1). Catalysed by argininosuccinate lyase / amino-acid N-acetyltransferase: argH (A2842); amino-acid N-acetyltransferase: argA (A1501).
2) N-Acetyl-L-glutamate => N-Acetyl-L-glutamate 5-phosphate. ATP + N-Acetyl-L-glutamate <=> ADP + N-Acetyl-L-glutamate 5-phosphate (R02649, EC 2.7.2.8). Catalysed by acetylglutamate kinase: argB (A2845).
3) N-Acetyl-L-glutamate 5-phosphate => N-Acetyl-L-glutamate 5-semialdehyde. N-Acetyl-L-glutamate 5-semialdehyde + Orthophosphate + NADP+ <=> N-Acetyl-L-glutamate 5-phosphate + NADPH + H+ (R03443, EC 1.2.1.38). Catalysed by N-acetyl-gamma-glutamyl-phosphate reductase: argC (A2846).
4) N-Acetyl-L-glutamate 5-semialdehyde => N-Acetylornithine. N-Acetylornithine + 2-Oxoglutarate <=> N-Acetyl-L-glutamate 5-semialdehyde + L-Glutamate (R02283, EC 2.6.1.11). Catalysed by acetylornithine/N-succinyldiaminopimelate aminotransferase: argD (A2952).
5) N-Acetylornithine => L-Ornithine. N-Acetylornithine + H2O <=> Acetate + L-Ornithine (R00669, EC 3.5.1.16). Catalysed by acetylornithine deacetylase: argE (A2847).

Reaction sequence 4:
1) 3-Methyl-2-oxobutanoic acid + Acetyl-CoA => alpha-Isopropylmalate. alpha-Isopropylmalate + CoA <=> Acetyl-CoA + 3-Methyl-2-oxobutanoic acid + H2O (R01213, EC 2.3.3.13). Catalysed by 2-isopropylmalate synthase: leuA (A0142).
2) alpha-Isopropylmalate => (2R,3S)-3-Isopropylmalate. alpha-Isopropylmalate <=> 2-Isopropylmaleate + H2O (R03968, EC 4.2.1.33). Catalysed by 3-isopropylmalate/(R)-2-methylmalate dehydratase large subunit: leuC (A0140); 3-isopropylmalate/(R)-2-methylmalate dehydratase small subunit: leuD (A0139). Then: (2R,3S)-3-Isopropylmalate <=> 2-Isopropylmaleate + H2O (R04001, EC 4.2.1.33). Catalysed by 3-isopropylmalate/(R)-2-methylmalate dehydratase large subunit: leuC; 3-isopropylmalate/(R)-2-methylmalate dehydratase small subunit: leuD.
3) (2R,3S)-3-Isopropylmalate => 4-Methyl-2-oxopentanoate. (2R,3S)-3-Isopropylmalate + NAD+ <=> (2S)-2-Isopropyl-3-oxosuccinate + NADH + H+ (R04426, EC 1.1.1.85). Catalysed by 3-isopropylmalate dehydrogenase: leuB (A0141). Then: 4-Methyl-2-oxopentanoate + CO2 <=> (2S)-2-Isopropyl-3-oxosuccinate (R01652). Non-enzymatic.

Reaction sequence 5:
1) L-Aspartate => 4-Phospho-L-aspartate. ATP + L-Aspartate <=> ADP + 4-Phospho-L-aspartate (R00480, EC 2.7.2.4). Catalysed by aspartate kinase: lysC (A0105), lysC (A2728).
2) 4-Phospho-L-aspartate => L-Aspartate 4-semialdehyde. L-Aspartate 4-semialdehyde + Orthophosphate + NADP+ <=> 4-Phospho-L-aspartate + NADPH + H+ (R02291, EC 1.2.1.11). Catalysed by aspartate-semialdehyde dehydrogenase: asd (A2074), usg (A2165).
3) L-Aspartate 4-semialdehyde => L-2,4-Diaminobutanoate. L-Glutamate + L-Aspartate 4-semialdehyde <=> 2-Oxoglutarate + L-2,4-Diaminobutanoate (R06977, EC 2.6.1.76). Catalysed by diaminobutyrate-2-oxoglutarate transaminase: A0391, ectB (A0545), dat (A3474).
4) L-2,4-Diaminobutanoate => N(gamma)-Acetyldiaminobutyrate. L-2,4-Diaminobutanoate + Acetyl-CoA <=> N(gamma)-Acetyldiaminobutyrate + CoA (R06978, EC 2.3.1.178). Catalysed by L-2,4-diaminobutyric acid acetyltransferase: A0544.
5) N(gamma)-Acetyldiaminobutyrate => Ectoine. N(gamma)-Acetyldiaminobutyrate <=> H2O + Ectoine (R06979, EC 4.2.1.108). Catalysed by L-ectoine synthase: ectC (A0546).

Reaction sequence 6 (genes listed for only part of it):
1) Pyruvate => (R)-2-Methylmalate. Reaction R07399. No gene is listed for this step.
2) (R)-2-Methylmalate => 2-Methylmaleate. (R)-2-Methylmalate <=> 2-Methylmaleate + H2O (R03896, EC 4.2.1.35). Catalysed by 3-isopropylmalate/(R)-2-methylmalate dehydratase large subunit: leuC; 3-isopropylmalate/(R)-2-methylmalate dehydratase small subunit: leuD.
3) 2-Methylmaleate => D-erythro-3-Methylmalate. 2-Methylmaleate + H2O <=> D-erythro-3-Methylmalate (R03898, EC 4.2.1.35). Catalysed by 3-isopropylmalate/(R)-2-methylmalate dehydratase large subunit: leuC; 3-isopropylmalate/(R)-2-methylmalate dehydratase small subunit: leuD.
4) D-erythro-3-Methylmalate => 2-Oxobutanoate. 2-Oxobutanoate + CO2 + NADH + H+ <=> D-erythro-3-Methylmalate + NAD+ (R00994, EC 1.1.1.85). Catalysed by 3-isopropylmalate dehydrogenase: leuB.

Further reactions:
- 2-Oxoglutarate <=> L-Glutamate. L-Alanine + 2-Oxoglutarate <=> Pyruvate + L-Glutamate (R00258, EC 2.6.1.2). Catalysed by alanine-synthesizing transaminase: yfbQ (A1987).
- Links 2-Oxoglutarate + L-Phenylalanine and L-Glutamate + Phenylpyruvate. L-Phenylalanine + 2-Oxoglutarate <=> Phenylpyruvate + L-Glutamate (R00694, EC 2.6.1.1). Catalysed by aspartate aminotransferase: tyrB (B1736).
- Links 2-Oxoglutarate + L-Tyrosine and L-Glutamate + 3-(4-Hydroxyphenyl)pyruvate. L-Tyrosine + 2-Oxoglutarate <=> 3-(4-Hydroxyphenyl)pyruvate + L-Glutamate (R00734, EC 2.6.1.1). Catalysed by aspartate aminotransferase: tyrB.
- 2-Oxoglutarate => Succinyl-CoA. 2-Oxoglutarate + CoA + NAD+ <=> Succinyl-CoA + CO2 + NADH + H+ (R08549, EC 1.2.1.105). Catalysed by 2-oxoglutarate dehydrogenase E1 component: sucA (A1267); dihydrolipoyl dehydrogenase: lpd (A0259), A2975; 2-oxoglutarate dehydrogenase E2 component (dihydrolipoamide succinyltransferase): sucB (A1266).
- 2-Oxoadipate => Glutaryl-CoA. 2-Oxoadipate + CoA + NAD+ <=> Glutaryl-CoA + CO2 + NADH + H+ (R01933, EC 1.2.1.-). Catalysed by dihydrolipoyl dehydrogenase: lpd, A2975; 2-oxoglutarate dehydrogenase E2 component (dihydrolipoamide succinyltransferase): sucB.
- 2-Oxoadipate <=> L-2-Aminoadipate. L-2-Aminoadipate + 2-Oxoglutarate <=> 2-Oxoadipate + L-Glutamate (R01939, EC 2.6.1.39). Catalysed by 2-aminoadipate transaminase: B0818.
- Pyruvate => Acetyl-CoA. Pyruvate + CoA + NAD+ <=> Acetyl-CoA + CO2 + NADH + H+ (R00209, EC 1.2.1.104). Catalysed by pyruvate dehydrogenase E1 component: aceE (A0257); dihydrolipoyl dehydrogenase: lpd, A2975; pyruvate dehydrogenase E2 component (dihydrolipoyllysine-residue acetyltransferase): aceF (A0258).
- 3-Methyl-2-oxobutanoic acid => 2-Methylpropanoyl-CoA. 3-Methyl-2-oxobutanoic acid + CoA + NAD+ <=> 2-Methylpropanoyl-CoA + CO2 + NADH + H+ (R01210, EC 1.2.1.25). Catalysed by 2-oxoisovalerate dehydrogenase E1 component subunit alpha: B1388; 2-oxoisovalerate dehydrogenase E1 component subunit beta: pdhB (B1387); dihydrolipoyl dehydrogenase: lpd, A2975; 2-oxoisovalerate dehydrogenase E2 component (dihydrolipoyl transacylase): RS (B1386).
- 2-Oxobutanoate <=> (S)-2-Aminobutanoate. (S)-2-Aminobutanoate + 2-Oxoglutarate <=> 2-Oxobutanoate + L-Glutamate (R10991, EC 2.6.1.42). Catalysed by branched-chain amino acid aminotransferase: ilvE.
- (S)-3-Methyl-2-oxopentanoic acid => (S)-2-Methylbutanoyl-CoA. (S)-3-Methyl-2-oxopentanoic acid + CoA + NAD+ <=> (S)-2-Methylbutanoyl-CoA + CO2 + NADH + H+ (R03171, EC 1.2.1.25). Catalysed by 2-oxoisovalerate dehydrogenase E1 component subunit alpha: B1388; 2-oxoisovalerate dehydrogenase E1 component subunit beta: pdhB; dihydrolipoyl dehydrogenase: lpd, A2975; 2-oxoisovalerate dehydrogenase E2 component (dihydrolipoyl transacylase): RS.
- Oxaloacetate <=> L-Aspartate. L-Aspartate + 2-Oxoglutarate <=> Oxaloacetate + L-Glutamate (R00355, EC 2.6.1.1). Catalysed by aspartate aminotransferase: tyrB.
- alpha-Isopropylmalate => (2R,3S)-3-Isopropylmalate. (2R,3S)-3-Isopropylmalate <=> alpha-Isopropylmalate (R10170, EC 4.2.1.33). Catalysed by 3-isopropylmalate/(R)-2-methylmalate dehydratase large subunit: leuC; 3-isopropylmalate/(R)-2-methylmalate dehydratase small subunit: leuD.
- (2R,3S)-3-Isopropylmalate => 4-Methyl-2-oxopentanoate. (2R,3S)-3-Isopropylmalate + NAD+ <=> 4-Methyl-2-oxopentanoate + CO2 + NADH + H+ (R10052, EC 1.1.1.85). Catalysed by 3-isopropylmalate dehydrogenase: leuB.
- 4-Methyl-2-oxopentanoate <=> L-Leucine. L-Leucine + 2-Oxoglutarate <=> 4-Methyl-2-oxopentanoate + L-Glutamate (R01090, EC 2.6.1.42). Catalysed by branched-chain amino acid aminotransferase: ilvE.
- 4-Methyl-2-oxopentanoate => 3-Methylbutanoyl-CoA. 4-Methyl-2-oxopentanoate + CoA + NAD+ <=> 3-Methylbutanoyl-CoA + CO2 + NADH + H+ (R01651, EC 1.2.1.25). Catalysed by 2-oxoisovalerate dehydrogenase E1 component subunit alpha: B1388; 2-oxoisovalerate dehydrogenase E1 component subunit beta: pdhB; dihydrolipoyl dehydrogenase: lpd, A2975; 2-oxoisovalerate dehydrogenase E2 component (dihydrolipoyl transacylase): RS.
- L-Alanine <=> Pyruvate. L-Alanine + Glyoxylate <=> Pyruvate + Glycine (R00369, EC 2.6.1.44, 2.6.1.-). Catalysed by alanine-glyoxylate transaminase / serine-glyoxylate transaminase / serine-pyruvate transaminase: A2727; 2-aminoadipate transaminase: B0818.
- 2-(2'-Methylthio)ethylmalic acid <=> 3-(2'-Methylthio)ethylmalic acid (R08620, EC 4.2.1.170). Catalysed by 3-isopropylmalate/(R)-2-methylmalate dehydratase large subunit: leuC.
- Links 2-Oxo-5-methylthiopentanoic acid and Homomethionine. 2-Oxo-5-methylthiopentanoic acid + L-Amino acid <=> Homomethionine + 2-Oxo acid (R08622, EC 2.6.1.-). Catalysed by branched-chain amino acid aminotransferase: ilvE.
- 2-(3'-Methylthio)propylmalic acid <=> 3-(3'-Methylthio)propylmalic acid (R08624, EC 4.2.1.170). Catalysed by 3-isopropylmalate/(R)-2-methylmalate dehydratase large subunit: leuC.
- Links 2-Oxo-6-methylthiohexanoic acid and Dihomomethionine. 2-Oxo-6-methylthiohexanoic acid + L-Amino acid <=> Dihomomethionine + 2-Oxo acid (R08626, EC 2.6.1.-). Catalysed by branched-chain amino acid aminotransferase: ilvE.
- 2-(4'-Methylthio)butylmalic acid <=> 3-(4'-Methylthio)butylmalic acid (R08628, EC 4.2.1.170). Catalysed by 3-isopropylmalate/(R)-2-methylmalate dehydratase large subunit: leuC.
- 2-(5'-Methylthio)pentylmalic acid <=> 3-(5'-Methylthio)pentylmalic acid (R08634, EC 4.2.1.170). Catalysed by 3-isopropylmalate/(R)-2-methylmalate dehydratase large subunit: leuC.
- 2-(6'-Methylthio)hexylmalic acid <=> 3-(6'-Methylthio)hexylmalic acid (R08641, EC 4.2.1.170). Catalysed by 3-isopropylmalate/(R)-2-methylmalate dehydratase large subunit: leuC.
- 2-(7'-Methylthio)heptylmalic acid <=> 3-(7'-Methylthio)heptylmalic acid (R08645, EC 4.2.1.170). Catalysed by 3-isopropylmalate/(R)-2-methylmalate dehydratase large subunit: leuC.

This pathway is 2-Oxocarboxylic acid metabolism - Vibrio tapetis subsp. tapetis.
KEGG pathway vta01210
Class: Pathway map

2-Oxocarboxylic acids, also called 2-oxo acids and alpha-keto acids, are the most elementary set of metabolites that includes pyruvate (2-oxopropanoate), 2-oxobutanoate, oxaloacetate (2-oxosuccinate) and 2-oxoglutarate. This diagram illustrates the architecture of chain extension and modification reaction modules for 2-oxocarboxylic acids. The chain extension module RM001 is a tricarboxylic pathway where acetyl-CoA derived carbon is used to extend the chain length by one. The chain modification modules RM002 (including RM032) and RM033, together with a reductive amination step (RC00006 or RC00036), generate basic and branched-chain amino acids, respectively. The modification module RM030 is used in the biosynthesis of glucosinolates, a class of plant secondary metabolites, for conversion to oxime followed by addition of thio-glucose moiety. Furthermore, the chain extension from 2-oxoadipate to 2-oxosuberate is followed by coenzyme B biosynthesis in methonogenic archaea.

Modules complete in this genome:
- Valine/isoleucine biosynthesis, pyruvate => valine / 2-oxobutanoate => isoleucine (M00019)
- Ornithine biosynthesis, glutamate => ornithine (M00028)
- Ectoine biosynthesis, aspartate => ectoine (M00033)
- Citrate cycle, first carbon oxidation, oxaloacetate => 2-oxoglutarate (M00010)
- Citrate cycle, second carbon oxidation, 2-oxoglutarate => oxaloacetate (M00011)
- Leucine biosynthesis, 2-oxoisovalerate => 2-oxoisocaproate (M00432)
- Pyruvate oxidation, pyruvate => acetyl-CoA (M00307)
